One subsystem of AGORA2 Streptococcus pneumoniae GA04216, a genome-scale metabolic model of Streptococcus pneumoniae GA04216, version 2.01: 6 reactions and 5 genes.

1. glutamate racemase, EC 5.1.1.3
   D-Glutamate ⇌ L-glutamate  (cytosol)
   Genes: 1069624.3.1770.peg

2. L-Alanine Transaminase, EC 2.6.1.2
   2-Oxoglutarate + L-alanine ⇌ L-glutamate + Pyruvate  (cytosol)
   Genes: 1069624.3.1896.peg

3. Glutamine Synthetase, EC 6.3.1.2
   ATP + L-glutamate + Ammonium → ADP + L-glutamine + proton + hydrogenphosphate  (cytosol)
   Genes: 1069624.3.475_18.peg

4. L-Glutamate:NADP+ oxidoreductase (transaminating), EC 1.4.1.13
   2 L-glutamate + Nicotinamide adenine dinucleotide phosphate ⇌ 2-Oxoglutarate + L-glutamine + proton + Nicotinamide adenine dinucleotide phosphate - reduced  (cytosol)
   Genes: unknown gene and CN21_RS09935

5. glutamate dehydrogenase (NADP), EC 1.4.1.4
   L-glutamate + Water + Nicotinamide adenine dinucleotide phosphate ⇌ 2-Oxoglutarate + proton + Nicotinamide adenine dinucleotide phosphate - reduced + Ammonium  (cytosol)
   Genes: 1069624.3.1221_8.peg

6. 1-pyrroline-5-carboxylate dehydrogenase, EC 1.5.1.12
   1-Pyrroline-5-carboxylate + 2 Water + Nicotinamide adenine dinucleotide → L-glutamate + proton + Nicotinamide adenine dinucleotide - reduced  (cytosol)

Genes: 1069624.3.1896.peg, 1069624.3.475_18.peg, 1069624.3.1221_8.peg, CN21_RS09935, 1069624.3.1770.peg

Subsystem: Glutamate metabolism